beta-alanine degradation I in an organism or community that the file does not name
Subsystem of Oscillatoria-nigro-viridis (paromita98/RECONSTRUCTION-OF-GENOME-SCALE-METABOLIC-MODEL), a genome-scale metabolic model of an organism or community that the file does not name. It holds 4 reactions and 2 genes.

- 2-Oxoglutarate + beta-Alanine ⇌ L-Glutamate + 3-Oxopropanoate in the cytosol. beta-alanine:2-oxoglutarate aminotransferase (EC 2.6.1.120), encoded by NC_019729_1_5889717_5891021 or NC_019729_1_7350231_7349026.
- NAD + CoA + 3-Oxopropanoate → CO2 + NADH + Acetyl-CoA in the cytosol. 3-Oxopropanoate:NAD+ oxidoreductase (decarboxylating, CoA-acetylating) (EC 1.2.1.18), no gene assigned.
- NADP + CoA + 3-Oxopropanoate → CO2 + NADPH + Acetyl-CoA in the cytosol. 3-Oxopropanoate:NADP+ oxidoreductase (decarboxylating, CoA-acetylating) (EC 1.2.1.18), no gene assigned.
- NADP + CoA + 3-Oxopropanoate ⇌ H+ + NADPH + Malonyl-CoA in the cytosol. 3-oxopropanoate:NADP+ oxidoreductase (CoA-malonylating) (EC 1.2.1.18), no gene assigned.

Genes: NC_019729_1_5889717_5891021, NC_019729_1_7350231_7349026